One subsystem of draft (petemeng/metagenomics-best-practices), a genome-scale metabolic model of an organism or community that the file does not name: 137 reactions and 111 genes.
The model file names no subsystems; reactions are grouped by the subsystem or pathway that their identifiers have in BiGG, VMH, KEGG or MetaCyc, so a group may be only a fragment of its pathway.

1. 2',3'-cyclic-nucleotide phosphodiesterase (UMP) (periplasm), EC 3.1.4.16
   2',3'-Cyclic UMP + H2O → 3 UMP + H+  (periplasm)
   Genes: SGB_006__k141_3899_2

2. 3'-nucleotidase (UMP) (periplasm), EC 3.1.3.6
   3 UMP + H2O → Phosphate + Uridine  (periplasm)
   Genes: SGB_006__k141_3899_2

3. 2',3'-cyclic-nucleotide phosphodiesterase (CMP) (periplasm), EC 3.1.4.16
   2',3'-Cyclic CMP + H2O → 3 CMP + H+  (periplasm)
   Genes: SGB_006__k141_3899_2

4. 3'-nucleotidase (CMP) (periplasm), EC 3.1.3.6
   3 CMP + H2O → Cytidine + Phosphate  (periplasm)
   Genes: SGB_006__k141_33055_8 or SGB_006__k141_3899_2

5. 2',3'-cyclic-nucleotide phosphodiesterase (AMP) (periplasm), EC 3.1.4.16
   2',3'-Cyclic AMP + H2O → 3 AMP + H+  (periplasm)
   Genes: SGB_006__k141_3899_2

6. 3'-nucleotidase (AMP) (periplasm), EC 3.1.3.6
   3 AMP + H2O → Adenosine + Phosphate  (periplasm)
   Genes: SGB_006__k141_33055_8 or SGB_006__k141_3899_2

7. 2',3'-cyclic-nucleotide phosphodiesterase (GMP) (periplasm), EC 3.1.4.16
   2',3'-Cyclic GMP + H2O → Guanosine 3 phosphate + H+  (periplasm)
   Genes: SGB_006__k141_3899_2

8. 3'-nucleotidase (GMP) (periplasm), EC 3.1.3.6
   Guanosine 3 phosphate + H2O → Guanosine + Phosphate  (periplasm)
   Genes: SGB_006__k141_3899_2

9. Adenylate kinase, EC 2.7.4.3
   AMP + ATP ⇌ 2 ADP  (cytosol)
   Genes: SGB_006__k141_38173_3

10. Adentylate kinase (GTP), EC 2.7.4.10, 2.7.4.4
   AMP + GTP ⇌ ADP + GDP  (cytosol)
   Genes: SGB_006__k141_38173_3

11. Adenylate cyclase, EC 4.6.1.1
   ATP → CAMP + Diphosphate  (cytosol)
   Genes: SGB_006__k141_1189_9 or SGB_006__k141_18186_1 or SGB_006__k141_54258_8 or SGB_006__k141_7313_4

12. 3',5'-cyclic-nucleotide phosphodiesterase, EC 3.1.4.17, 3.1.4.53
   CAMP + H2O → AMP + H+  (cytosol)
   Genes: SGB_006__k141_15144_2 or SGB_006__k141_48705_9 or SGB_006__k141_51320_11

13. Ap4A synthetase, EC 2.7.7
   2 ATP + H+ → P1,P4-Bis(5'-adenosyl) tetraphosphate + Diphosphate  (cytosol)
   Genes: SGB_006__k141_36633_3

14. Ap4A hydrolase, EC 3.6.1.41
   P1,P4-Bis(5'-adenosyl) tetraphosphate + H2O → 2 ADP + 2 H+  (cytosol)
   Genes: SGB_006__k141_3735_13

15. ATP amine hydrolysis (spontaneous), EC 3.5.4.17, 3.5.4.18
   ATP + H2O + H+ → ITP + Ammonium  (cytosol)
   Genes: none (spontaneous)

16. Adentylate kinase (ITP)
   AMP + ITP ⇌ ADP + IDP  (cytosol)
   Genes: SGB_006__k141_38173_3

17. Nucleoside-triphosphatase (ITP), EC 3.6.1.5
   H2O + ITP → H+ + IDP + Phosphate  (cytosol)
   Genes: SGB_006__k141_10098_4 or SGB_006__k141_26240_2

18. Nucleoside triphosphate pyrophosphorylase (itp), EC 3.6.1.-, 3.6.1.8, 3.6.1.9
   H2O + ITP → H+ + IMP + Diphosphate  (cytosol)
   Genes: SGB_006__k141_28838_2

19. 5'-nucleotidase (IMP), EC 3.1.3.5, 3.1.3.99
   H2O + IMP → Inosine + Phosphate  (cytosol)
   Genes: SGB_006__k141_33055_8 or SGB_006__k141_35463_7

20. Insosine kinase, EC 2.7.1.73
   ATP + Inosine → ADP + H+ + IMP  (cytosol)
   Genes: SGB_006__k141_50329_4

21. Purine-nucleoside phosphorylase (Inosine), EC 2.4.2.1, 2.4.2.15
   Inosine + Phosphate ⇌ Hypoxanthine + Alpha-D-Ribose 1-phosphate  (cytosol)
   Genes: SGB_006__k141_27611_4 or SGB_006__k141_57119_2

22. Hypoxanthine dehydrogenase, EC 1.17.1.4
   H2O + Hypoxanthine + NAD+ → H+ + NADH + Xanthine  (cytosol)
   Genes: SGB_006__k141_35676_3 or SGB_006__k141_35676_5 or SGB_006__k141_41510_2 or SGB_006__k141_41510_3

23. Purine-nucleoside phosphorylase (Xanthosine), EC 2.4.2.-, 2.4.2.1
   Phosphate + Xanthosine ⇌ Alpha-D-Ribose 1-phosphate + Xanthine  (cytosol)
   Genes: SGB_006__k141_57119_2

24. Purine-nucleoside phosphorylase (Adenosine), EC 2.4.2.1
   Adenosine + Phosphate ⇌ Adenine + Alpha-D-Ribose 1-phosphate  (cytosol)
   Genes: SGB_006__k141_11221_5 or SGB_006__k141_27611_4

25. Adenine deaminase, EC 3.5.4.2
   Adenine + H2O + H+ → Hypoxanthine + Ammonium  (cytosol)
   Genes: SGB_006__k141_29739_1

26. Hypoxanthine phosphoribosyltransferase (Hypoxanthine), EC 2.4.2.8
   Hypoxanthine + 5-Phospho-alpha-D-ribose 1-diphosphate → IMP + Diphosphate  (cytosol)
   Genes: SGB_006__k141_14835_4 or SGB_006__k141_15326_3

27. Purine-nucleoside phosphorylase (Deoxyinosine), EC 2.4.2.1, 2.4.2.4
   Deoxyinosine + Phosphate ⇌ 2-Deoxy-D-ribose 1-phosphate + Hypoxanthine  (cytosol)
   Genes: SGB_006__k141_27611_4 or SGB_006__k141_57119_2

28. Deoxyuridine phosphorylase, EC 2.4.2.1, 2.4.2.2, 2.4.2.3, 2.4.2.4
   Deoxyuridine + Phosphate ⇌ 2-Deoxy-D-ribose 1-phosphate + Uracil  (cytosol)
   Genes: SGB_006__k141_16598_2 or SGB_006__k141_27611_4 or SGB_006__k141_27611_6

29. Purine-nucleoside phosphorylase (Deoxyadenosine), EC 2.4.2.1
   Deoxyadenosine + Phosphate ⇌ 2-Deoxy-D-ribose 1-phosphate + Adenine  (cytosol)
   Genes: SGB_006__k141_27611_4

30. Purine-nucleoside phosphorylase (Deoxyguanosine), EC 2.4.2.1, 2.4.2.4
   Deoxyguanosine + Phosphate ⇌ 2-Deoxy-D-ribose 1-phosphate + Guanine  (cytosol)
   Genes: SGB_006__k141_27611_4 or SGB_006__k141_57119_2

31. Thymidine phosphorylase, EC 2.4.2.2, 2.4.2.4
   Phosphate + Thymidine ⇌ 2-Deoxy-D-ribose 1-phosphate + Thymine  (cytosol)
   Genes: SGB_006__k141_27611_6

32. Guanine phosphoribosyltransferase, EC 2.4.2.22, 2.4.2.7, 2.4.2.8
   Guanine + 5-Phospho-alpha-D-ribose 1-diphosphate → GMP + Diphosphate  (cytosol)
   Genes: SGB_006__k141_14835_4 or SGB_006__k141_15326_3

33. Guanylate kinase (GMP:ATP), EC 2.7.4.8
   ATP + GMP ⇌ ADP + GDP  (cytosol)
   Genes: SGB_006__k141_45418_9

34. 5'-nucleotidase (GMP), EC 3.1.3.5
   GMP + H2O → Guanosine + Phosphate  (cytosol)
   Genes: SGB_006__k141_29852_4 or SGB_006__k141_33055_8 or SGB_006__k141_35463_7 or SGB_006__k141_48179_4

35. Guanosine kinase, EC 2.7.1.73
   ATP + Guanosine → ADP + GMP + H+  (cytosol)
   Genes: SGB_006__k141_50329_4

36. Purine-nucleoside phosphorylase (Guanosine), EC 2.4.2.1, 2.4.2.15
   Guanosine + Phosphate ⇌ Guanine + Alpha-D-Ribose 1-phosphate  (cytosol)
   Genes: SGB_006__k141_27611_4 or SGB_006__k141_57119_2

37. Pyrimidine-nucleoside phosphorylase (uracil), EC 2.4.2.2, 2.4.2.3
   Phosphate + Uridine ⇌ Alpha-D-Ribose 1-phosphate + Uracil  (cytosol)
   Genes: SGB_006__k141_16598_2 or SGB_006__k141_19027_3

38. Uracil phosphoribosyltransferase, EC 2.4.2.9
   5-Phospho-alpha-D-ribose 1-diphosphate + Uracil → Diphosphate + UMP  (cytosol)
   Genes: SGB_006__k141_48179_7

39. 5'-nucleotidase (UMP), EC 3.1.3.5
   H2O + UMP → Phosphate + Uridine  (cytosol)
   Genes: SGB_006__k141_29852_4 or SGB_006__k141_33055_8 or SGB_006__k141_40110_4 or SGB_006__k141_48179_4

40. Uridine kinase  ATPUridine, EC 2.7.1.213, 2.7.1.48
   ATP + Uridine → ADP + H+ + UMP  (cytosol)
   Genes: SGB_006__k141_11894_8

41. UMP kinase, EC 2.7.4.14, 2.7.4.22, 2.7.4.4
   ATP + UMP ⇌ ADP + UDP  (cytosol)
   Genes: SGB_006__k141_20900_14 or SGB_006__k141_38720_16

42. Uridine kinase (GTP:Uridine), EC 2.7.1.48
   GTP + Uridine → GDP + H+ + UMP  (cytosol)
   Genes: SGB_006__k141_11894_8

43. Adenine phosphoribosyltransferase, EC 2.4.2.7, 2.4.2.8
   Adenine + 5-Phospho-alpha-D-ribose 1-diphosphate → AMP + Diphosphate  (cytosol)
   Genes: SGB_006__k141_15326_3 or SGB_006__k141_3743_4

44. Xanthine phosphoribosyltransferase, EC 2.4.2.22, 2.4.2.8
   5-Phospho-alpha-D-ribose 1-diphosphate + Xanthine → Diphosphate + Xanthosine 5'-phosphate  (cytosol)
   Genes: SGB_006__k141_15326_3

45. 5'-nucleotidase (XMP), EC 3.1.3.5
   H2O + Xanthosine 5'-phosphate → Phosphate + Xanthosine  (cytosol)
   Genes: SGB_006__k141_29852_4 or SGB_006__k141_33055_8

46. Cytosine deaminase, EC 3.5.4.1
   Cytosine + H2O + H+ → Ammonium + Uracil  (cytosol)
   Genes: SGB_006__k141_33139_2 or SGB_006__k141_57119_4

47. Cytidylate kinase (CMP), EC 2.7.4.14, 2.7.4.25
   ATP + CMP ⇌ ADP + CDP  (cytosol)
   Genes: SGB_006__k141_20900_14

48. CDP phosphohydrolase, EC 3.6.1.5, 3.6.1.6
   CDP + H2O → CMP + H+ + Phosphate  (cytosol)
   Genes: SGB_006__k141_29494_3

49. Nucleoside-diphosphate kinase (ATP:CDP), EC 2.7.4.6
   ATP + CDP ⇌ ADP + CTP  (cytosol)
   Genes: SGB_006__k141_16279_6 or SGB_006__k141_38173_3

50. Nucleoside-triphosphatase (CTP), EC 3.6.1.15, 3.6.1.5
   CTP + H2O → CDP + H+ + Phosphate  (cytosol)
   Genes: SGB_006__k141_10098_4 or SGB_006__k141_24331_2

51. Pyruvate kinase(4), EC 2.7.1.40
   CDP + H+ + Phosphoenolpyruvate → CTP + Pyruvate  (cytosol)
   Genes: SGB_006__k141_11611_1

52. Nucleoside triphosphate pyrophosphorylase (ctp), EC 3.6.1.65, 3.6.1.8, 3.6.1.9
   CTP + H2O → CMP + H+ + Diphosphate  (cytosol)
   Genes: SGB_006__k141_33055_1 or SGB_006__k141_49763_3 or SGB_006__k141_57888_2

53. Ribonucleoside triphosphate reductase  CTP, EC 1.17.4.2
   CTP + Reduced thioredoxin → DCTP + H2O + Oxidized thioredoxin  (cytosol)
   Genes: SGB_006__k141_29065_5

54. DCTP deaminase, EC 3.5.4.13
   DCTP + H2O + H+ → DUTP + Ammonium  (cytosol)
   Genes: SGB_006__k141_11894_7

55. DUTP diphosphatase, EC 3.6.1.-, 3.6.1.23, 3.6.1.9
   DUTP + H2O → DUMP + H+ + Diphosphate  (cytosol)
   Genes: SGB_006__k141_7926_10

56. 5'-nucleotidase (dUMP), EC 3.1.3.5, 3.1.3.89
   DUMP + H2O → Deoxyuridine + Phosphate  (cytosol)
   Genes: SGB_006__k141_29852_4 or SGB_006__k141_33055_8 or SGB_006__k141_40110_4 or SGB_006__k141_8380_2

57. Deoxyuridine kinase (ATP:Deoxyuridine), EC 2.7.1.145, 2.7.1.21
   ATP + Deoxyuridine → ADP + DUMP + H+  (cytosol)
   Genes: SGB_006__k141_11891_2 or SGB_006__k141_11968_8

58. Thymidylate synthase, EC 2.1.1.45
   DUMP + 5,10-Methylenetetrahydrofolate → 7,8-Dihydrofolate + DTMP  (cytosol)
   Genes: SGB_006__k141_57223_4

59. DTMP kinase, EC 2.7.4.12, 2.7.4.13, 2.7.4.9
   ATP + DTMP ⇌ ADP + DTDP  (cytosol)
   Genes: SGB_006__k141_11894_4

60. Nucleoside-diphosphate kinase (ATP:dTDP), EC 2.7.4.6
   ATP + DTDP ⇌ ADP + DTTP  (cytosol)
   Genes: SGB_006__k141_16279_6 or SGB_006__k141_38173_3

61. Nucleoside triphosphate pyrophosphorylase (dttp), EC 3.6.1.19, 3.6.1.9
   DTTP + H2O → DTMP + H+ + Diphosphate  (cytosol)
   Genes: SGB_006__k141_2051_2 or SGB_006__k141_33055_1 or SGB_006__k141_33_10

62. 5'-nucleotidase (dTMP), EC 3.1.3.35, 3.1.3.5, 3.1.3.89
   DTMP + H2O → Phosphate + Thymidine  (cytosol)
   Genes: SGB_006__k141_29852_4 or SGB_006__k141_33055_8 or SGB_006__k141_40110_4 or SGB_006__k141_8380_2

63. Thymidine kinase (ATP:thymidine), EC 2.7.1.145, 2.7.1.21
   ATP + Thymidine → ADP + DTMP + H+  (cytosol)
   Genes: SGB_006__k141_11891_2 or SGB_006__k141_11968_8

64. RE2954
   DTDP + H+ + Phosphoenolpyruvate → DTTP + Pyruvate  (cytosol)
   Genes: SGB_006__k141_11611_1

65. Uridylate kinase (dUMP), EC 2.7.4.13, 2.7.4.4, 2.7.4.9
   ATP + DUMP ⇌ ADP + DUDP  (cytosol)
   Genes: SGB_006__k141_38720_16

66. Nucleoside-diphosphate kinase (ATP:dUDP), EC 2.7.4.6
   ATP + DUDP ⇌ ADP + DUTP  (cytosol)
   Genes: SGB_006__k141_16279_6 or SGB_006__k141_38173_3

67. Nucleoside-diphosphate kinase (ATP:dCDP), EC 2.7.4.6
   ATP + DCDP ⇌ ADP + DCTP  (cytosol)
   Genes: SGB_006__k141_16279_6 or SGB_006__k141_38173_3

68. Nucleoside triphosphate pyrophosphorylase (dctp), EC 3.6.1.12, 3.6.1.65, 3.6.1.9
   DCTP + H2O → DCMP + H+ + Diphosphate  (cytosol)
   Genes: SGB_006__k141_33055_1 or SGB_006__k141_49763_3 or SGB_006__k141_57888_2

69. Cytidylate kinase (dCMP), EC 2.7.4.13, 2.7.4.14, 2.7.4.25
   ATP + DCMP ⇌ ADP + DCDP  (cytosol)
   Genes: SGB_006__k141_20900_14

70. 5'-nucleotidase (dCMP), EC 3.1.3.5, 3.1.3.89
   DCMP + H2O → Deoxycytidine + Phosphate  (cytosol)
   Genes: SGB_006__k141_29852_4 or SGB_006__k141_33055_8 or SGB_006__k141_8380_2

71. Deoxycytidine deaminase, EC 3.5.4.5
   Deoxycytidine + H2O + H+ → Deoxyuridine + Ammonium  (cytosol)
   Genes: SGB_006__k141_24002_2

72. Ribonucleoside-triphosphate reductase (CTP) (flavodoxin)
   CTP + Flavodoxin (reduced) - obsolete → DCTP + Flavodoxin (oxidized) - obsolete + H2O  (cytosol)
   Genes: SGB_006__k141_33444_7 or (SGB_006__k141_33444_7 and SGB_006__k141_5475_2) or (SGB_006__k141_10134_2 and SGB_006__k141_33444_6 and SGB_006__k141_33444_7) or (SGB_006__k141_10134_2 and SGB_006__k141_33444_6 and SGB_006__k141_33444_7 and SGB_006__k141_5475_2)

73. Ribonucleoside-diphosphate reductase (CDP), EC 1.17.4.1
   CDP + Reduced thioredoxin → DCDP + H2O + Oxidized thioredoxin  (cytosol)
   Genes: SGB_006__k141_29065_5 or SGB_006__k141_38173_2 or SGB_006__k141_42508_2 or SGB_006__k141_49845_7 or SGB_006__k141_9948_6 or (SGB_006__k141_35110_3 and SGB_006__k141_35110_4) or (SGB_006__k141_35110_3 and SGB_006__k141_35110_4 and SGB_006__k141_49845_7) or (SGB_006__k141_35110_3 and SGB_006__k141_35110_4 and SGB_006__k141_9948_6)

74. Ribonucleoside-diphosphate reductase (CDP) (glutaredoxin)
   CDP + Glutaredoxin (reduced) → DCDP + Glutaredoxin (oxidized) + H2O  (cytosol)
   Genes: SGB_006__k141_12695_2 or SGB_006__k141_45386_5

75. Diguanylate cyclase
   2 GTP → Cyclic diguanosine monophosphate + 2 Diphosphate  (cytosol)
   Genes: SGB_006__k141_11531_15 or SGB_006__k141_12760_1 or SGB_006__k141_13034_5 or SGB_006__k141_1680_2 or SGB_006__k141_17710_2 or SGB_006__k141_23352_2 or SGB_006__k141_29349_1 or SGB_006__k141_29763_4 or SGB_006__k141_32550_13 or SGB_006__k141_34757_5 or SGB_006__k141_40686_1 or SGB_006__k141_47289_2 or SGB_006__k141_50043_2 or SGB_006__k141_54604_6 or SGB_006__k141_56281_3

76. GTP amine hydrolysis (spontaneous)
   GTP + H2O + H+ → Ammonium + XTP  (cytosol)
   Genes: none (spontaneous)

77. Nucleoside triphosphate pyrophosphorylase (xtp), EC 3.6.1.-, 3.6.1.66
   H2O + XTP → H+ + Diphosphate + Xanthosine 5'-phosphate  (cytosol)
   Genes: SGB_006__k141_28838_2

78. Guanylate cyclase, EC 4.6.1.1, 4.6.1.2
   GTP → 3',5'-Cyclic GMP + Diphosphate  (cytosol)
   Genes: SGB_006__k141_18186_1 or SGB_006__k141_29148_1 or SGB_006__k141_35831_1 or SGB_006__k141_36908_6 or SGB_006__k141_41527_2 or SGB_006__k141_42508_4 or SGB_006__k141_47289_2 or SGB_006__k141_51238_4

79. 3',5'-cyclic-nucleotide phosphodiesterase, EC 3.1.4.17, 3.1.4.35
   3',5'-Cyclic GMP + H2O → GMP + H+  (cytosol)
   Genes: SGB_006__k141_15144_2 or SGB_006__k141_1709_2 or SGB_006__k141_34136_2 or SGB_006__k141_41346_1 or SGB_006__k141_55151_4

80. Linear diguanylate phosphodiesterase
   5-Phosphoguanylyl(3->5)guanosine + H2O → 2 GMP + H+  (cytosol)
   Genes: SGB_006__k141_22701_5

81. Nucleoside diphosphatase  GDP, EC 3.6.1.42, 3.6.1.5, 3.6.1.6
   GDP + H2O → GMP + H+ + Phosphate  (cytosol)
   Genes: SGB_006__k141_29494_3 or SGB_006__k141_4345_4

82. Nucleoside diphosphatase  UDP, EC 3.1.3.2, 3.6.1.5, 3.6.1.6, 3.6.1.9
   H2O + UDP → H+ + Phosphate + UMP  (cytosol)
   Genes: SGB_006__k141_29494_3

83. Nucleoside-diphosphate kinase (ATP:GDP), EC 2.7.4.6
   ATP + GDP ⇌ ADP + GTP  (cytosol)
   Genes: SGB_006__k141_16279_6 or SGB_006__k141_38173_3

84. Nucleoside-diphosphate kinase (ATP:UDP), EC 2.7.4.6
   ATP + UDP ⇌ ADP + UTP  (cytosol)
   Genes: SGB_006__k141_16279_6 or SGB_006__k141_38173_3

85. Nucleoside triphosphate pyrophosphorylase (utp), EC 3.6.1.8, 3.6.1.9
   H2O + UTP → H+ + Diphosphate + UMP  (cytosol)
   Genes: SGB_006__k141_2051_2 or SGB_006__k141_33055_1 or SGB_006__k141_33_10

86. Ribonucleoside triphosphate reductase  UTP, EC 1.17.4.2
   Reduced thioredoxin + UTP → DUTP + H2O + Oxidized thioredoxin  (cytosol)
   Genes: SGB_006__k141_29065_5

87. Ribonucleoside-triphosphate reductase (UTP) (flavodoxin)
   Flavodoxin (reduced) - obsolete + UTP → DUTP + Flavodoxin (oxidized) - obsolete + H2O  (cytosol)
   Genes: SGB_006__k141_33444_7 or (SGB_006__k141_33444_7 and SGB_006__k141_5475_2) or (SGB_006__k141_10134_2 and SGB_006__k141_33444_6 and SGB_006__k141_33444_7) or (SGB_006__k141_10134_2 and SGB_006__k141_33444_6 and SGB_006__k141_33444_7 and SGB_006__k141_5475_2)

88. Nicotinate-nucleotide adenylyltransferase, EC 2.7.7.1, 2.7.7.18
   ATP + H+ + Nicotinate D-ribonucleotide ⇌ Deamino-NAD+ + Diphosphate  (cytosol)
   Genes: SGB_006__k141_3439_6

89. 5'-nucleotidase (XMP), EC 3.1.3.5
   H2O + Xanthosine 5'-phosphate → Phosphate + Xanthosine  (periplasm)
   Genes: SGB_006__k141_5637_1

90. 5'-nucleotidase (IMP), EC 3.1.3.5, 3.1.3.99
   H2O + IMP → Inosine + Phosphate  (periplasm)
   Genes: SGB_006__k141_5637_1

91. 5'-nucleotidase (dIMP) (periplasm)
   DIMP C10H12N4O7P + H2O → Deoxyinosine + Phosphate  (periplasm)
   Genes: SGB_006__k141_5637_1

92. 5'-nucleotidase (dUMP), EC 3.1.3.5, 3.1.3.89
   DUMP + H2O → Deoxyuridine + Phosphate  (periplasm)
   Genes: SGB_006__k141_5637_1

93. 5'-nucleotidase (UMP), EC 3.1.3.5
   H2O + UMP → Phosphate + Uridine  (periplasm)
   Genes: SGB_006__k141_5637_1

94. 5'-nucleotidase (dCMP), EC 3.1.3.5, 3.1.3.89
   DCMP + H2O → Deoxycytidine + Phosphate  (periplasm)
   Genes: SGB_006__k141_5637_1

95. 5'-nucleotidase (CMP), EC 3.1.3.5, 3.1.3.91
   CMP + H2O → Cytidine + Phosphate  (cytosol)
   Genes: SGB_006__k141_29852_4 or SGB_006__k141_33055_8 or SGB_006__k141_48179_4

96. Cytidine deaminase, EC 3.5.4.5
   Cytidine + H2O + H+ → Ammonium + Uridine  (cytosol)
   Genes: SGB_006__k141_24002_2

97. ATP:cytidine 5'-phosphotransferase, EC 2.7.1.213, 2.7.1.48
   ATP + Cytidine → ADP + CMP + H+  (cytosol)
   Genes: SGB_006__k141_11894_8

98. Cytidine kinase (GTP), EC 2.7.1.213, 2.7.1.48
   Cytidine + GTP → CMP + GDP + H+  (cytosol)
   Genes: SGB_006__k141_11894_8

99. 5'-nucleotidase (CMP), EC 3.1.3.5, 3.1.3.91
   CMP + H2O → Cytidine + Phosphate  (periplasm)
   Genes: SGB_006__k141_5637_1

100. 5'-nucleotidase (dTMP), EC 3.1.3.35, 3.1.3.5, 3.1.3.89
   DTMP + H2O → Phosphate + Thymidine  (periplasm)
   Genes: SGB_006__k141_5637_1

101. 5'-nucleotidase (dAMP), EC 3.1.3.5, 3.1.3.89
   DAMP + H2O → Deoxyadenosine + Phosphate  (periplasm)
   Genes: SGB_006__k141_5637_1

102. 5'-nucleotidase (AMP), EC 3.1.3.5
   AMP + H2O → Adenosine + Phosphate  (cytosol)
   Genes: SGB_006__k141_29852_4 or SGB_006__k141_33055_8 or SGB_006__k141_35463_7 or SGB_006__k141_48179_4

103. Adenosine deaminase, EC 3.5.4.4
   Adenosine + H2O + H+ → Inosine + Ammonium  (cytosol)
   Genes: SGB_006__k141_11239_12

104. Adenosine kinase, EC 2.7.1.20, 2.7.1.74
   Adenosine + ATP → ADP + AMP + H+  (cytosol)
   Genes: SGB_006__k141_38173_3

105. 5'-nucleotidase (AMP), EC 3.1.3.5
   AMP + H2O → Adenosine + Phosphate  (periplasm)
   Genes: SGB_006__k141_5637_1

106. 5'-nucleotidase (dGMP), EC 3.1.3.5, 3.1.3.89
   DGMP + H2O → Deoxyguanosine + Phosphate  (periplasm)
   Genes: SGB_006__k141_5637_1

107. 5'-nucleotidase (GMP), EC 3.1.3.5
   GMP + H2O → Guanosine + Phosphate  (periplasm)
   Genes: SGB_006__k141_5637_1

108. Nucleoside-triphosphatase (GTP), EC 3.6.1.15, 3.6.1.5, 3.6.5.1, 3.6.5.2, 3.6.5.3, 3.6.5.4, 3.6.5.5, 3.6.5.6
   GTP + H2O → GDP + H+ + Phosphate  (cytosol)
   Genes: SGB_006__k141_10098_4 or SGB_006__k141_12994_2 or SGB_006__k141_16571_5 or SGB_006__k141_31731_2 or SGB_006__k141_32671_9 or SGB_006__k141_37631_2 or (SGB_006__k141_23372_2 and SGB_006__k141_31731_1 and SGB_006__k141_31731_2)

109. Nucleoside triphosphate pyrophosphorylase (gtp), EC 3.6.1.-, 3.6.1.8, 3.6.1.9
   GTP + H2O → GMP + H+ + Diphosphate  (cytosol)
   Genes: SGB_006__k141_33055_1 or SGB_006__k141_49763_3

110. Nucleoside triphosphate pyrophosphorylase (atp), EC 3.6.1.8, 3.6.1.9
   ATP + H2O → AMP + H+ + Diphosphate  (cytosol)
   Genes: SGB_006__k141_33055_1 or SGB_006__k141_54769_2

111. Nucleoside triphosphate tripolyhydrolase
   GTP + H2O → Guanosine + Inorganic triphosphate  (cytosol)
   Genes: SGB_006__k141_41651_1 or SGB_006__k141_8380_1

112. Pyruvate kinase(2), EC 2.7.1.40
   H+ + Phosphoenolpyruvate + UDP → Pyruvate + UTP  (cytosol)
   Genes: SGB_006__k141_11611_1

113. Pyruvate kinase(3), EC 2.7.1.40
   GDP + H+ + Phosphoenolpyruvate → GTP + Pyruvate  (cytosol)
   Genes: SGB_006__k141_11611_1

114. Ribonucleoside-diphosphate reductase (ADP), EC 1.17.4.1
   ADP + Reduced thioredoxin → DADP + H2O + Oxidized thioredoxin  (cytosol)
   Genes: SGB_006__k141_29065_5 or SGB_006__k141_38173_2 or SGB_006__k141_42508_2 or SGB_006__k141_49845_7 or SGB_006__k141_9948_6 or (SGB_006__k141_35110_3 and SGB_006__k141_35110_4) or (SGB_006__k141_35110_3 and SGB_006__k141_35110_4 and SGB_006__k141_49845_7) or (SGB_006__k141_35110_3 and SGB_006__k141_35110_4 and SGB_006__k141_9948_6)

115. Deoxyadenylate kinase, EC 2.7.4.11, 2.7.4.13, 2.7.4.3
   ATP + DAMP ⇌ ADP + DADP  (cytosol)
   Genes: SGB_006__k141_38173_3

116. Nucleoside-diphosphate kinase (ATP:dADP), EC 2.7.4.6
   ATP + DADP ⇌ ADP + DATP  (cytosol)
   Genes: SGB_006__k141_16279_6 or SGB_006__k141_38173_3

117. DATP amine hydrolysis (spontaneous)
   DATP + H2O + H+ → DITP(4-) + Ammonium  (cytosol)
   Genes: none (spontaneous)

118. Nucleoside-triphosphatase (dITP)
   DITP(4-) + H2O → DIDP; 2'-deoxyinosine-5'-diphosphate(3-) + H+ + Phosphate  (cytosol)
   Genes: SGB_006__k141_26240_2

119. Nucleoside triphosphate pyrophosphorylase (ditp), EC 3.6.1.-, 3.6.1.66
   DITP(4-) + H2O → DIMP C10H12N4O7P + H+ + Diphosphate  (cytosol)
   Genes: SGB_006__k141_28838_2

120. 5'-nucleotidase (dIMP)
   DIMP C10H12N4O7P + H2O → Deoxyinosine + Phosphate  (cytosol)
   Genes: SGB_006__k141_33055_8 or SGB_006__k141_35463_7 or SGB_006__k141_8380_2

121. Nucleoside triphosphate pyrophosphorylase (datp), EC 3.6.1.19, 3.6.1.9
   DATP + H2O → DAMP + H+ + Diphosphate  (cytosol)
   Genes: SGB_006__k141_33055_1

122. 5'-nucleotidase (dAMP), EC 3.1.3.5, 3.1.3.89
   DAMP + H2O → Deoxyadenosine + Phosphate  (cytosol)
   Genes: SGB_006__k141_29852_4 or SGB_006__k141_33055_8 or SGB_006__k141_8380_2

123. Deoxyadenosine deaminase, EC 3.5.4.4
   Deoxyadenosine + H2O + H+ → Deoxyinosine + Ammonium  (cytosol)
   Genes: SGB_006__k141_11239_12

124. Ribonucleoside-diphosphate reductase (ADP) (glutaredoxin)
   ADP + Glutaredoxin (reduced) → DADP + Glutaredoxin (oxidized) + H2O  (cytosol)
   Genes: SGB_006__k141_12695_2 or SGB_006__k141_45386_5

125. Ribonucleoside-diphosphate reductase (GDP), EC 1.17.4.1
   GDP + Reduced thioredoxin → DGDP + H2O + Oxidized thioredoxin  (cytosol)
   Genes: SGB_006__k141_29065_5 or SGB_006__k141_38173_2 or SGB_006__k141_42508_2 or SGB_006__k141_49845_7 or SGB_006__k141_9948_6 or (SGB_006__k141_35110_3 and SGB_006__k141_35110_4) or (SGB_006__k141_35110_3 and SGB_006__k141_35110_4 and SGB_006__k141_49845_7) or (SGB_006__k141_35110_3 and SGB_006__k141_35110_4 and SGB_006__k141_9948_6)

126. Deoxyguanylate kinase (dGMP:ATP), EC 2.7.4.12, 2.7.4.13, 2.7.4.8
   ATP + DGMP ⇌ ADP + DGDP  (cytosol)
   Genes: SGB_006__k141_45418_9

127. Nucleoside-diphosphate kinase (ATP:dGDP), EC 2.7.4.6
   ATP + DGDP ⇌ ADP + DGTP  (cytosol)
   Genes: SGB_006__k141_16279_6 or SGB_006__k141_38173_3

128. Nucleoside triphosphate pyrophosphorylase (dgtp), EC 3.6.1.-, 3.6.1.19, 3.6.1.9
   DGTP + H2O → DGMP + H+ + Diphosphate  (cytosol)
   Genes: SGB_006__k141_33055_1 or SGB_006__k141_49763_3

129. 5'-nucleotidase (dGMP), EC 3.1.3.5, 3.1.3.89
   DGMP + H2O → Deoxyguanosine + Phosphate  (cytosol)
   Genes: SGB_006__k141_29852_4 or SGB_006__k141_33055_8 or SGB_006__k141_35463_7 or SGB_006__k141_8380_2

130. Nucleoside triphosphate tripolyhydrolase, EC 3.1.5.1
   DGTP + H2O → Deoxyguanosine + Inorganic triphosphate  (cytosol)
   Genes: SGB_006__k141_41651_1 or SGB_006__k141_8380_1

131. Ribonucleoside-diphosphate reductase (GDP) (glutaredoxin)
   GDP + Glutaredoxin (reduced) → DGDP + Glutaredoxin (oxidized) + H2O  (cytosol)
   Genes: SGB_006__k141_12695_2 or SGB_006__k141_45386_5

132. Ribonucleoside-diphosphate reductase (UDP), EC 1.17.4.1
   Reduced thioredoxin + UDP → DUDP + H2O + Oxidized thioredoxin  (cytosol)
   Genes: SGB_006__k141_29065_5 or SGB_006__k141_38173_2 or SGB_006__k141_42508_2 or SGB_006__k141_49845_7 or SGB_006__k141_9948_6 or (SGB_006__k141_35110_3 and SGB_006__k141_35110_4) or (SGB_006__k141_35110_3 and SGB_006__k141_35110_4 and SGB_006__k141_49845_7) or (SGB_006__k141_35110_3 and SGB_006__k141_35110_4 and SGB_006__k141_9948_6)

133. Ribonucleoside-diphosphate reductase (UDP) (glutaredoxin)
   Glutaredoxin (reduced) + UDP → DUDP + Glutaredoxin (oxidized) + H2O  (cytosol)
   Genes: SGB_006__k141_12695_2 or SGB_006__k141_45386_5

134. Ribonucleoside triphosphate reductase  ATP, EC 1.17.4.2
   ATP + Reduced thioredoxin → DATP + H2O + Oxidized thioredoxin  (cytosol)
   Genes: SGB_006__k141_29065_5

135. Ribonucleoside-triphosphate reductase (ATP) (flavodoxin)
   ATP + Flavodoxin (reduced) - obsolete → DATP + Flavodoxin (oxidized) - obsolete + H2O  (cytosol)
   Genes: SGB_006__k141_33444_7 or (SGB_006__k141_33444_7 and SGB_006__k141_5475_2) or (SGB_006__k141_10134_2 and SGB_006__k141_33444_6 and SGB_006__k141_33444_7) or (SGB_006__k141_10134_2 and SGB_006__k141_33444_6 and SGB_006__k141_33444_7 and SGB_006__k141_5475_2)

136. Ribonucleoside triphosphate reductase  GTP, EC 1.17.4.2
   GTP + Reduced thioredoxin → DGTP + H2O + Oxidized thioredoxin  (cytosol)
   Genes: SGB_006__k141_29065_5

137. Ribonucleoside-triphosphate reductase (GTP) (flavodoxin)
   Flavodoxin (reduced) - obsolete + GTP → DGTP + Flavodoxin (oxidized) - obsolete + H2O  (cytosol)
   Genes: SGB_006__k141_33444_7 or (SGB_006__k141_33444_7 and SGB_006__k141_5475_2) or (SGB_006__k141_10134_2 and SGB_006__k141_33444_6 and SGB_006__k141_33444_7) or (SGB_006__k141_10134_2 and SGB_006__k141_33444_6 and SGB_006__k141_33444_7 and SGB_006__k141_5475_2)

Genes: SGB_006__k141_3899_2, SGB_006__k141_33055_8, SGB_006__k141_11239_12, SGB_006__k141_29739_1, SGB_006__k141_38173_3, SGB_006__k141_1189_9, SGB_006__k141_18186_1, SGB_006__k141_54258_8, SGB_006__k141_7313_4, SGB_006__k141_15326_3, SGB_006__k141_3743_4, SGB_006__k141_3735_13, SGB_006__k141_36633_3, SGB_006__k141_29494_3, SGB_006__k141_33139_2, SGB_006__k141_57119_4, SGB_006__k141_24002_2, SGB_006__k141_11894_8, SGB_006__k141_20900_14, SGB_006__k141_11894_7, SGB_006__k141_45418_9, SGB_006__k141_11531_15, SGB_006__k141_12760_1, SGB_006__k141_13034_5, SGB_006__k141_1680_2, SGB_006__k141_17710_2, SGB_006__k141_23352_2, SGB_006__k141_29349_1, SGB_006__k141_29763_4, SGB_006__k141_32550_13, SGB_006__k141_34757_5, SGB_006__k141_40686_1, SGB_006__k141_47289_2, SGB_006__k141_50043_2, SGB_006__k141_54604_6, SGB_006__k141_56281_3, SGB_006__k141_11894_4, SGB_006__k141_11891_2, SGB_006__k141_11968_8, SGB_006__k141_16598_2, SGB_006__k141_27611_4, SGB_006__k141_27611_6, SGB_006__k141_7926_10, SGB_006__k141_50329_4, SGB_006__k141_29148_1, SGB_006__k141_35831_1, SGB_006__k141_36908_6, SGB_006__k141_41527_2, SGB_006__k141_42508_4, SGB_006__k141_51238_4, SGB_006__k141_14835_4, SGB_006__k141_35676_3, SGB_006__k141_35676_5, SGB_006__k141_41510_2, SGB_006__k141_41510_3, SGB_006__k141_22701_5, SGB_006__k141_4345_4, SGB_006__k141_16279_6, SGB_006__k141_3439_6, SGB_006__k141_29852_4, SGB_006__k141_40110_4, SGB_006__k141_8380_2, SGB_006__k141_5637_1, SGB_006__k141_35463_7, SGB_006__k141_48179_4, SGB_006__k141_10098_4, SGB_006__k141_26240_2, SGB_006__k141_12994_2, SGB_006__k141_16571_5, SGB_006__k141_31731_2, SGB_006__k141_32671_9, SGB_006__k141_37631_2, SGB_006__k141_23372_2, SGB_006__k141_31731_1, SGB_006__k141_24331_2, SGB_006__k141_33055_1, SGB_006__k141_49763_3, SGB_006__k141_28838_2, SGB_006__k141_57888_2, SGB_006__k141_54769_2, SGB_006__k141_2051_2, SGB_006__k141_33_10, SGB_006__k141_41651_1, SGB_006__k141_8380_1, SGB_006__k141_15144_2, SGB_006__k141_48705_9, SGB_006__k141_51320_11, SGB_006__k141_1709_2, SGB_006__k141_34136_2, SGB_006__k141_41346_1, SGB_006__k141_55151_4, SGB_006__k141_11221_5, SGB_006__k141_57119_2, SGB_006__k141_11611_1, SGB_006__k141_19027_3, SGB_006__k141_29065_5, SGB_006__k141_38173_2, SGB_006__k141_42508_2, SGB_006__k141_49845_7, SGB_006__k141_9948_6, SGB_006__k141_35110_3, SGB_006__k141_35110_4, SGB_006__k141_12695_2, SGB_006__k141_45386_5, SGB_006__k141_33444_7, SGB_006__k141_5475_2, SGB_006__k141_10134_2, SGB_006__k141_33444_6, SGB_006__k141_57223_4, SGB_006__k141_38720_16, SGB_006__k141_48179_7

Subsystem: Nucleotide Salvage Pathway